# Cardiolipin Biosynthesis CL(14:1(9Z)/15:1(11Z)/15:1(11Z)/20:1(13Z)) (PW010821)

Organism: Saccharomyces cerevisiae S288C
Source: YMDB

## Proteins
Probable 1-acyl-sn-glycerol-3-phosphate acyltransferase (SLC1, YDL052C, P33333); Glycerol-3-phosphate O-acyltransferase 1 (GPT1, YBL011W, P32784); Glycerol-3-phosphate O-acyltransferase 2 (GPT2, YKR067W, P36148); Lysophospholipid acyltransferase (ALE1, YOR175C, Q08548); CDP-diacylglycerol--glycerol-3-phosphate 3-phosphatidyltransferase (PGS1, YCL004W, P25578); Phosphatidate cytidylyltransferase (CDS1, YBR029C, P38221); Cardiolipin synthase (CRD1, YDL142C, Q07560); Lipase 5 (TGL5, YOR081C, Q12043); Lipase 4 (TGL4, YKR089C, P36165); Phosphatidylglycerophosphatase GEP4, mitochondrial (GEP4, YHR100C, P38812); Taz1p (N1NWI7); Cld1p (N1P9W4); Mitochondrial distribution and morphology protein 35 (MDM35, YKL053C-A, O60200); Mitochondrial distribution and morphology protein 10 (MDM10, YAL010C, P18409); Maintenance of mitochondrial morphology protein 1 (MMM1, YLL006W, P41800); Mitochondrial distribution and morphology protein 34 (MDM34, YGL219C, P53083); Phosphatidate cytidylyltransferase, mitochondrial (TAM41, YGR046W, P53230); Protein UPS1, mitochondrial (UPS1, YLR193C, Q05776); Lysophosphatidic acid:oleoyl-CoA acyltransferase 1 (LOA1, YPR139C, Q06508); Mitochondrial distribution and morphology protein 12 (MDM12, YOL009C, Q92328)

## Metabolites
Coenzyme A; Glycerol 3-phosphate; Pyrophosphate; LPA(16:0/0:0); Cytidine triphosphate; Palmityl-CoA; Dihydroxyacetone phosphate; Cytidine monophosphate; NADPH; NADP; hexadec-2-enoyl-CoA; palmitoyl-CoA; hydron; water; phosphate; PA(16:0/16:1(9Z)); CL(14:1(9Z)/15:1(11Z)/15:1(11Z)/20:1(13Z)); 1-MLCL(0:0/16:0/16:0/16:0); 2-MLCL(16:0/16:0/16:0/0:0); CDP-DG(14:1(9Z)/15:1(11Z)); CDP-DG(15:1(11Z)/20:1(13Z)); PA(14:1(9Z)/15:1(11Z)); PGP(16:0/16:0); PG(16:0/16:0); Glycerone phosphate

## Reactions of these enzymes among the pathway's metabolites
1. PA(14:1(9Z)/15:1(11Z)) + Hydrogen Ion + Cytidine triphosphate => Pyrophosphate + CDP-DG(14:1(9Z)/15:1(11Z)); enzyme: Phosphatidate cytidylyltransferase (CDS1), Phosphatidate cytidylyltransferase, mitochondrial (TAM41)
2. CDP-DG(14:1(9Z)/15:1(11Z)) + Glycerol 3-phosphate => PGP(16:0/16:0) + Hydrogen Ion + Cytidine monophosphate; enzyme: CDP-diacylglycerol--glycerol-3-phosphate 3-phosphatidyltransferase (PGS1)
3. PGP(16:0/16:0) + water => phosphate + PG(16:0/16:0); enzyme: Phosphatidylglycerophosphatase GEP4, mitochondrial (GEP4)
4. PG(16:0/16:0) + CDP-DG(15:1(11Z)/20:1(13Z)) => Cytidine monophosphate + Hydrogen Ion + CL(14:1(9Z)/15:1(11Z)/15:1(11Z)/20:1(13Z)); enzyme: Cardiolipin synthase (CRD1)
5. CL(14:1(9Z)/15:1(11Z)/15:1(11Z)/20:1(13Z)) => 1-MLCL(0:0/16:0/16:0/16:0); enzyme: Cld1p (N1P9W4)
6. 2-MLCL(16:0/16:0/16:0/0:0) => CL(14:1(9Z)/15:1(11Z)/15:1(11Z)/20:1(13Z)); enzyme: Taz1p (N1NWI7)